Path2Models BMID000000141605: beta-Alanine metabolism
Organism: Fervidobacterium nodosum (strain ATCC 35602 / DSM 5306 / Rt17-B1)
3 reactions and 5 genes.
The model assigns no subsystems; reactions are grouped by the KEGG pathway of their KEGG reaction, so a group may be only a fragment of its pathway. Arrows are two-way because the pipeline did not curate directions.

- H(+) + 5'-S-methyl-5'-thioadenosine + spermine(4+) <-> spermidine(3+) + S-adenosylmethioninaminium in the intracellular. S-adenosylmethioninamine:spermidine 3-aminopropyltransferase (EC 2.5.1.16, 2.5.1.22), encoded by Fnod_1326.
- H(+) + diphosphate(3-) + AMP + (R)-pantothenate <-> beta-alanine zwitterion + ATP + (R)-pantoate in the intracellular. (R)-Pantoate:beta-alanine ligase (AMP-forming) (EC 6.3.2.1), encoded by Fnod_1571 or MetaCyc_GC5M_1625_MONOMER.
- H(+) + L-aspartate(1-) <-> CO(2) + beta-alanine zwitterion in the intracellular. L-aspartate 1-carboxy-lyase (beta-alanine-forming) (EC 4.1.1.11, 4.1.1.15), encoded by Fnod_0880 or MetaCyc_GC5M_911_MONOMER.

Genes: Fnod_1326, Fnod_1571, MetaCyc_GC5M_1625_MONOMER, Fnod_0880, MetaCyc_GC5M_911_MONOMER